A KEGG organism pathway
Organism: Micromonospora sp. FIMYZ51 (Prokaryotes > Bacteria > Actinomycetota > Micromonospora)
Projected from a reference pathway through KEGG orthologs, so not all of it need apply to this organism.
Only part of this genome's gene assignments is listed here.

Reactions
* Sulfate => Adenylyl sulfate. ATP + Sulfate <=> Diphosphate + Adenylyl sulfate (R00529, EC 2.7.7.4). Catalysed by sulfate adenylyltransferase subunit 2: cysD (QQG74_04060); sulfate adenylyltransferase: cysC (QQG74_27355).
* Pyruvate + L-Aspartate 4-semialdehyde => (2S,4S)-4-Hydroxy-2,3,4,5-tetrahydrodipicolinate. L-Aspartate 4-semialdehyde + Pyruvate <=> (2S,4S)-4-Hydroxy-2,3,4,5-tetrahydrodipicolinate + H2O (R10147, EC 4.3.3.7). Catalysed by 4-hydroxy-tetrahydrodipicolinate synthase: dapA (QQG74_07870).
* (2S,4S)-4-Hydroxy-2,3,4,5-tetrahydrodipicolinate => 2,3,4,5-Tetrahydrodipicolinate. 2,3,4,5-Tetrahydrodipicolinate + NAD+ + H2O <=> (2S,4S)-4-Hydroxy-2,3,4,5-tetrahydrodipicolinate + NADH + H+ (R04198, EC 1.17.1.8). Catalysed by 4-hydroxy-tetrahydrodipicolinate reductase: dapB (QQG74_07840).
* (2S,4S)-4-Hydroxy-2,3,4,5-tetrahydrodipicolinate => 2,3,4,5-Tetrahydrodipicolinate. 2,3,4,5-Tetrahydrodipicolinate + NADP+ + H2O <=> (2S,4S)-4-Hydroxy-2,3,4,5-tetrahydrodipicolinate + NADPH + H+ (R04199, EC 1.17.1.8). Catalysed by 4-hydroxy-tetrahydrodipicolinate reductase: dapB.

Other genes on the map
* QQG74_30100: aspartate-semialdehyde dehydrogenase [K00133; EC 1.2.1.11]

This pathway is Monobactam biosynthesis - Micromonospora sp. FIMYZ51.
KEGG pathway micf00261
Class: Metabolism > Biosynthesis of other secondary metabolites

Monobactams are beta-lactam antibiotics containing a monocyclic beta-lactam nucleus, which is structurally different from penicillin and cephalosporin core structures with another fused ring. This diagram shows biosynthesis of nocardicin A, a naturally occurring monobactam, via the pentapeptide formed by condensation of L-4-hydroxyphenylglycine (L-pHPG), L-arginine and L-serine. Other naturally occurring monobactams are also shown but the biosynthetic pathway is not yet fully characterized. Sulfazecin and other 3-aminomonobactamic acid derivatives are derived from serine or threonine, and tabtoxinine-beta-lactam is a phytotoxin. Aztreonam, a synthetic monobactam originally isolated as SQ 26,180 from Chromobacterium violaceum, is the first clinically used monobactam.
